One subsystem of bin_004 (David-Lee86/min-com-choc), a genome-scale metabolic model of an organism or community that the file does not name: 5 reactions and 5 genes.

1. Succinyl-CoA:L-homoserine O-succinyltransferase
   L-homoserine + succinyl-CoA → O-succinyl-L-homoserine + CoA  (cytosol)
   Genes: bin_004_contig6_79428_80240_-

2. 4-O-succinyl-L-homoserine:L-cysteine S-(3-amino-3-carboxypropyl)transferase
   O-succinyl-L-homoserine + L-cysteine ⇌ L-cystathionine + succinate + H+  (cytosol)
   Genes: (bin_004_contig6_75781_76938_-) or (bin_004_contig6_76931_78076_-)

3. Beta-cystathionase
   L-cystathionine + H2O → L-homocysteine + pyruvate + ammonium  (cytosol)
   Genes: bin_004_contig6_75781_76938_-

4. 5-Methyltetrahydrofolate:L-homocysteine S-methyltransferase
   L-homocysteine + a 5-methyltetrahydrofolate → L-methionine + a tetrahydrofolate  (cytosol)

5. 5-methyltetrahydropteroyltri-L-glutamate:L-homocysteine S-methyltransferase
   5-methyltetrahydropteroyl tri-L-glutamate + L-homocysteine → tetrahydropteroyl tri-L-glutamate + L-methionine  (cytosol)
   Genes: (bin_004_contig5_143137_143748_+) or (bin_004_contig5_142619_143140_+)

Genes: bin_004_contig6_79428_80240_-, bin_004_contig6_75781_76938_-, bin_004_contig5_143137_143748_+, bin_004_contig5_142619_143140_+, bin_004_contig6_76931_78076_-

Subsystem: L-methionine biosynthesis I